Pentose phosphate pathway in Staphylococcus aureus subsp aureus 112808A
Subsystem of AGORA2 Staphylococcus aureus subsp aureus 112808A, a genome-scale metabolic model of Staphylococcus aureus subsp aureus 112808A, version 2.01. It holds 20 reactions and 18 genes.

1. Deoxyribokinase, EC 2.7.1.15
   ATP + 2-deoxy-D-ribose -> 2-deoxy-D-ribose 5-phosphate(2-) + ADP + H+  (cytosol)
   Genes: M140OLGA_RS11430
   Rhea 30874; KEGG R02750; MetaNetX MNXR97781

2. 2-Deoxy-D-ribose-5-phosphate acetaldehyde-lyase, EC 4.1.2.4
   2-deoxy-D-ribose 5-phosphate(2-) <-> Acetaldehyde + Glyceraldehyde 3-phosphate  (cytosol)
   Genes: M140OLGA_RS08700
   MetaNetX MNXR50871

3. Transaldolase, EC 2.2.1.2
   Glyceraldehyde 3-phosphate + Sedoheptulose 7-phosphate <-> D-Erythrose 4-phosphate + D-Fructose 6-phosphate  (cytosol)
   Genes: 1137132.3.1744_41.peg
   KEGG R01827; MetaNetX MNXR104715

4. Sedoheptulose 1,7-bisphosphate D-glyceraldehyde-3-phosphate-lyase, EC 4.1.2.13
   Sedoheptulose 1,7-bisphosphate <-> Dihydroxyacetone phosphate + D-Erythrose 4-phosphate  (cytosol)
   Genes: M140OLGA_RS05065 or M140OLGA_RS08020
   MetaNetX MNXR2186

5. Transketolase, EC 2.2.1.1
   D-Erythrose 4-phosphate + D-xylulose 5-phosphate(2-) <-> D-Fructose 6-phosphate + Glyceraldehyde 3-phosphate  (cytosol)
   Genes: 1137132.3.222_42.peg
   KEGG R01830; MetaNetX MNXR104869

6. Transketolase, EC 2.2.1.1
   alpha-D-Ribose 5-phosphate + D-xylulose 5-phosphate(2-) <-> Glyceraldehyde 3-phosphate + Sedoheptulose 7-phosphate  (cytosol)
   Genes: 1137132.3.222_42.peg
   MetaNetX MNXR104868

7. ATPSedoheptulose 7-phosphate 1-phosphotransferase, EC 2.7.1.11
   ATP + Sedoheptulose 7-phosphate -> ADP + H+ + Sedoheptulose 1,7-bisphosphate  (cytosol)
   Genes: M140OLGA_RS09040
   MetaNetX MNXR4174

8. 2-Deoxy-D-Ribose 1-Phosphate 1, 5-Phosphomutase Ec:5.4.2.7
   2-Deoxy-D-ribose 1-phosphate <-> 2-deoxy-D-ribose 5-phosphate(2-)  (cytosol)
   Genes: M140OLGA_RS08695
   MetaNetX MNXR4396

9. glucose 6-phosphate dehydrogenase
   D-Glucose 6-phosphate + NADP+ -> 6-phospho-D-glucono-1,5-lactone + H+ + NADPH  (cytosol)
   Genes: M140OLGA_RS09990

10. 6-Phosphogluconolactonase, EC 3.1.1.31
   6-phospho-D-glucono-1,5-lactone + H2O -> 6-Phospho-D-gluconate + H+  (cytosol)
   Genes: 1137132.3.2342_32.peg
   Rhea 12559; KEGG R02035; MetaNetX MNXR102539

11. Phosphogluconate Dehydrogenase, EC 1.1.1.351, 1.1.1.44
   6-Phospho-D-gluconate + NADP+ -> CO2 + NADPH + D-ribulose 5-phosphate(2-)  (cytosol)
   Genes: 1137132.3.1143_18.peg
   Rhea 10119; KEGG R01528; MetaNetX MNXR100389

12. Ribulose 5-Phosphate 3-Epimerase, EC 5.1.3.1
   D-ribulose 5-phosphate(2-) <-> D-xylulose 5-phosphate(2-)  (cytosol)
   Genes: M140OLGA_RS04790
   KEGG R01529; MetaNetX MNXR104083

13. Ribose-5-Phosphate Isomerase, EC 5.3.1.6
   alpha-D-Ribose 5-phosphate <-> D-ribulose 5-phosphate(2-)  (cytosol)
   Genes: M140OLGA_RS07075
   MetaNetX MNXR104084

14. gluconokinase, EC 2.7.1.12
   ATP + D-gluconate -> 6-Phospho-D-gluconate + ADP + H+  (cytosol)
   Genes: M140OLGA_RS11040
   Rhea 19436; KEGG R01737; MetaNetX MNXR100390

15. Phosphopentomutase, EC 5.4.2.-, 5.4.2.2, 5.4.2.7
   alpha-D-Ribose 1-phosphate <-> alpha-D-Ribose 5-phosphate  (cytosol)
   Genes: M140OLGA_RS08695
   MetaNetX MNXR103115

16. Phosphoribosylpyrophosphate Synthetase, EC 2.7.6.1
   ATP + alpha-D-Ribose 5-phosphate <-> AMP + H+ + 5-Phospho-alpha-D-ribose 1-diphosphate  (cytosol)
   Genes: M140OLGA_RS16265
   MetaNetX MNXR103215

17. Ribokinase, EC 2.7.1.15
   ATP + D-ribose -> ADP + H+ + alpha-D-Ribose 5-phosphate  (cytosol)
   Genes: M140OLGA_RS11430
   MetaNetX MNXR103431

18. D-Ribulokinase, EC 2.7.1.47
   ATP + D-ribulose -> ADP + H+ + D-ribulose 5-phosphate(2-)  (cytosol)
   Genes: M140OLGA_RS09425

19. L-ribulokinase (L-ribulose), EC 2.7.1.16
   ATP + L-Ribulose -> ADP + H+ + L-Ribulose 5-phosphate  (cytosol)
   Genes: M140OLGA_RS09425
   MetaNetX MNXR5448

20. Xylitol Dehydrogenase (D-Xyulose-Forming), EC 1.1.1.9
   NAD+ + xylitol <-> H+ + NADH + D-xylulose  (cytosol)
   Genes: M140OLGA_RS08155 or M140OLGA_RS08180
   MetaNetX MNXR84426